MetaCyc:ornithine-citrulline shuttle in an organism or community that the file does not name
Subsystem of Model Exported from COBRA Toolbox (emilpaulitz/PCM), a genome-scale metabolic model of an organism or community that the file does not name. It holds 4 reactions and 4 genes.

- H2O, water + 2 Adenosine 5-triphosphate + Glutamine + Bicarbonate => 2 Adenosine 5-diphosphate + Orthophosphate + Glutamate + 2 H+, proton + Carbamoyl phosphate in the chloroplast. CBP synthase (EC 6.3.5.5), encoded by ATAre_2_1G36470 and ATAre_2_3G36640.
- Adenosine 5-triphosphate + Glutamate + Ammonia => Adenosine 5-diphosphate + Orthophosphate + Glutamine + H+, proton in the chloroplast. Gln synthetase (EC 6.3.1.2), encoded by ATAre_2_5G35720.
- L-Ornithine + Carbamoyl phosphate => Orthophosphate + L-Citrulline in the chloroplast. Carbamoyl-phosphate:L-ornithine carbamoyltransferase (EC 2.1.3.3), encoded by ATAre_2_1G67110.
- Orthophosphate + L-Citrulline => L-Ornithine + Carbamoyl phosphate in the chloroplast. Carbamoyl-phosphate:L-ornithine carbamoyltransferase (reversible) (EC 2.1.3.3), encoded by ATAre_2_1G67110.

Genes: ATAre_2_1G36470, ATAre_2_3G36640, ATAre_2_5G35720, ATAre_2_1G67110